2702.467 (emmamglass/bacterialvaginosis_interactions): Terpenoid backbone biosynthesis
Organism: Gardnerella vaginalis
5 reactions and 3 genes.
The model file names no subsystems; reactions are grouped by the subsystem or pathway that their identifiers have in BiGG, VMH, KEGG or MetaCyc, so a group may be only a fragment of its pathway.
Identifiers like gvg:HMPREF0421_21108 are KEGG genes, often of other species, which seem to stand in for this genome's matching genes.

1. Hydroxymethylglutaryl-Coa Reductase, EC 1.1.1.88
   Mevalonic acid + 2 NAD + CoA <-> HMG-CoA + 2 NADH + 2 H+  (cytosol)
   Genes: gvg:HMPREF0421_21108

2. (2E,6E)-farnesyl diphosphate synthetase, EC 2.5.1.1
   DMAPP + Isopentenyldiphosphate -> PPi + H+ + Geranyldiphosphate  (cytosol)
   Genes: gvh:HMPREF9231_0947

3. (2E,6E)-farnesyl diphosphate synthase, EC 2.5.1.10
   Isopentenyldiphosphate + Geranyldiphosphate -> Farnesyldiphosphate + PPi + H+  (cytosol)
   Genes: gvh:HMPREF9231_0947

4. Trans,Trans-Farnesyl-Diphosphate:Isopentenyl-Diphosphate Farnesyltranstransferase, EC 2.5.1.29
   Isopentenyldiphosphate + Farnesyldiphosphate -> Geranylgeranyl diphosphate + PPi + H+  (cytosol)
   Genes: gvh:HMPREF9231_0947

5. Di-Trans,Poly-Cis-Decaprenyl-Diphosphate:Isopentenyl-Diphosphate, EC 2.5.1.31
   trans,trans,cis-Geranylgeranyl diphosphate + 7 Isopentenyldiphosphate -> 7 PPi + 7 H+ + Bactoprenyl diphosphate  (cytosol)
   Genes: gvg:HMPREF0421_20508